De Novo Triacylglycerol Biosynthesis TG(i-24:0/17:0/a-17:0) (SMP0111755, PW112798)

Organism: Bos taurus
Category: Metabolic

Description
A triglyceride (TG, triacylglycerol, TAG, or triacylglyceride) is an ester derived from glycerol and three fatty acids. Triglycerides are the main constituents of body fat in humans and other animals, as well as vegetable fat. They are also present in the blood to enable the bidirectional transference of adipose fat and blood glucose from the liver, and are a major component of human skin oils (Wikipedia). De novo biosynthesis of triglycerides is also known as the phosphatidic acid pathway, and it is mainly associated with the liver and adipose tissue. All membrane-localized enzymes are coloured dark green in the image. First, dihydroxyacetone phosphate (or glycerone phosphate) from glycolysis is used by the cytosolic enzyme glycerol-3-phosphate dehydrogenase [NAD(+)] to synthesize sn-glycerol 3-phosphate. Second, the mitochondrial outer membrane enzyme glycerol-3-phosphate acyltransferase esterifies an acyl-group to the sn-1 position of sn-glycerol 3-phosphate to form 1-acyl-sn-glycerol 3-phosphate (lysophosphatidic acid or LPA). The next three steps are localized to the endoplasmic reticulum membrane. The enzyme 1-acyl-sn-glycerol-3-phosphate acyltransferase converts LPA into phosphatidic acid (1,2-diacyl-sn-glycerol 3-phosphate) by esterifying an acyl-group to the sn-2 position of the glycerol backbone. Next, magnesium-dependent phosphatidate phosphatase catalyzes the conversion of phosphatidic acid into diacylglycerol. Last, the enzyme diacylglycerol O-acyltransferase synthesizes triacylglycerol from diacylglycerol and a fatty acyl-CoA.

Steps
1. NADH + Dihydroxyacetone phosphate + Hydrogen Ion => NAD + Glycerol 3-phosphate; enzyme: Glycerol-3-phosphate dehydrogenase [NAD(+)], cytoplasmic (GPD1)
2. Isotetracosanoyl-CoA + Glycerol 3-phosphate => Coenzyme A + LPA(i-24:0/0:0); enzyme: Dihydroxyacetone phosphate acyltransferase (GNPAT)
3. Transport: LPA(i-24:0/0:0) [Mitochondrial Outer Membrane] => LPA(i-24:0/0:0) [Endoplasmic Reticulum Membrane]
4. Heptadecanoyl-CoA + LPA(i-24:0/0:0) => Coenzyme A + PA(i-24:0/17:0); enzyme: 1-acyl-sn-glycerol-3-phosphate acyltransferase alpha (AGPAT1)
5. PA(i-24:0/17:0) + Water => DG(i-24:0/17:0/0:0) + Phosphate; enzyme: Lipin 1 (LPIN1)
6. DG(i-24:0/17:0/0:0) + Anteisoheptadecanoyl-CoA => Coenzyme A + TG(i-24:0/17:0/a-17:0); enzyme: Diacylglycerol O-acyltransferase 1 (DGAT1)

Linked pathways
Glycolysis via Dihydroxyacetone phosphate

Proteins
Glycerol-3-phosphate dehydrogenase [NAD(+)], cytoplasmic (GPD1, Q5EA88); Dihydroxyacetone phosphate acyltransferase (GNPAT, A4IF87); Lipin 1 (LPIN1, E1BPE8); Diacylglycerol O-acyltransferase 1 (DGAT1, Q8MK44); 1-acyl-sn-glycerol-3-phosphate acyltransferase alpha (AGPAT1, Q95JH2)

Metabolites
Anteisoheptadecanoyl-CoA; Coenzyme A; DG(i-24:0/17:0/0:0); Dihydroxyacetone phosphate; Glycerol 3-phosphate; Heptadecanoyl-CoA; Hydrogen Ion; Isotetracosanoyl-CoA; LPA(i-24:0/0:0); NAD; NADH; PA(i-24:0/17:0); Phosphate; TG(i-24:0/17:0/a-17:0); Water